Isoquinoline alkaloid biosynthesis in Thermotoga petrophila (strain RKU-1 / ATCC BAA-488 / DSM 13995)
Subsystem of Path2Models BMID000000142040, a genome-scale metabolic model of Thermotoga petrophila (strain RKU-1 / ATCC BAA-488 / DSM 13995). It holds 2 reactions and 3 genes.
The model assigns no subsystems; reactions are grouped by the KEGG pathway of their KEGG reaction, so a group may be only a fragment of its pathway. Arrows are two-way because the pipeline did not curate directions.

reaction | equation | compartment | EC | gene rule | PMID
L-tyrosine:2-oxoglutarate aminotransferase | 2-oxoglutarate + L-tyrosine zwitterion <-> 3-(4-hydroxyphenyl)pyruvate + L-glutamate | intracellular | 2.6.1.1, 2.6.1.5, 2.6.1.57, 2.6.1.9 | Tpet_0994 or Tpet_1516 or Tpet_1710 | -
L-Tyrosine:oxygen oxidoreductase (deaminating) | H(+) + H2O + dioxygen + L-tyrosine zwitterion <-> H(+) + NH4(+) + 3-(4-hydroxyphenyl)pyruvate + hydrogen peroxide | intracellular | 1.4.3.2 | Tpet_0994 or Tpet_1516 or Tpet_1710 | -